# Biosynthesis of cofactors - Kyrpidia tusciae (part 2 of 2)
KEGG pathway bts01240
Organism: Kyrpidia tusciae (Prokaryotes > Bacteria > Bacilli > Kyrpidia)
Projected from a reference pathway through KEGG orthologs, so not all of it need apply to this organism.

Cobalamin biosynthesis, aerobic, uroporphyrinogen III => precorrin 2 => cobyrinate a,c-diamide (module M00925, partly present)
2. Precorrin 2 => Precorrin 3A. S-Adenosyl-L-methionine + Precorrin 2 <=> S-Adenosyl-L-homocysteine + Precorrin 3A + H+ (R03948, EC 2.1.1.130). Catalysed by precorrin-2/cobalt-factor-2 C20-methyltransferase: Btus_0408.
3. Precorrin 3A => Precorrin 3B. Reaction R05217. No gene is listed for this step.
4. Precorrin 3B => Precorrin 4. Reaction R05180. No gene is listed for this step.
5. Precorrin 4 => Precorrin 5. S-Adenosyl-L-methionine + Precorrin 4 <=> S-Adenosyl-L-homocysteine + Precorrin 5 (R05181, EC 2.1.1.133). Catalysed by precorrin-4/cobalt-precorrin-4 C11-methyltransferase: Btus_0409.
6. Precorrin 5 => Precorrin 6X. Reaction R05219. No gene is listed for this step.
7. Precorrin 6X => Precorrin 6Y. Precorrin 6Y + NADP+ <=> Precorrin 6X + NADPH + H+ (R05150, EC 1.3.1.54). Catalysed by precorrin-6A/cobalt-precorrin-6A reductase: Btus_0404.
8. Precorrin 6Y => Precorrin 8X. 2 S-Adenosyl-L-methionine + Precorrin 6Y <=> 2 S-Adenosyl-L-homocysteine + Precorrin 8X + CO2 (R05149, EC 2.1.1.132). Catalysed by precorrin-6B C5,15-methyltransferase / cobalt-precorrin-6B C5,C15-methyltransferase: Btus_0407.
9. Precorrin 8X <=> Hydrogenobyrinate (R05177, EC 5.4.99.61). Catalysed by precorrin-8X/cobalt-precorrin-8 methylmutase: Btus_0405.
10. Hydrogenobyrinate => Hydrogenobyrinate a,c diamide. Hydrogenobyrinate + 2 L-Glutamine + 2 ATP + 2 H2O <=> Hydrogenobyrinate a,c diamide + 2 Orthophosphate + 2 L-Glutamate + 2 ADP (R05224, EC 6.3.5.9). Catalysed by cobyrinic acid a,c-diamide synthase: Btus_0411.
11. Hydrogenobyrinate a,c diamide => Cob(II)yrinate a,c diamide. Reaction R05227. No gene is listed for this step.

Cobalamin biosynthesis, cobyrinate a,c-diamide => cobalamin (module M00122, partly present)
1. Cob(II)yrinate a,c diamide => Adenosyl cobyrinate a,c diamide. 2 ATP + 2 Cob(II)yrinate a,c diamide + [Reduced NADPH---hemoprotein reductase] <=> 2 Triphosphate + 2 Adenosyl cobyrinate a,c diamide + [Oxidized NADPH---hemoprotein reductase] (R12184, EC 2.5.1.17). Catalysed by cob(I)alamin adenosyltransferase: Btus_0506, Btus_2610.
2. Adenosyl cobyrinate a,c diamide => Adenosyl cobyrinate hexaamide. Adenosyl cobyrinate a,c diamide + 4 L-Glutamine + 4 ATP + 4 H2O <=> Adenosyl cobyrinate hexaamide + 4 L-Glutamate + 4 Orthophosphate + 4 ADP (R05225, EC 6.3.5.10). Catalysed by adenosylcobyric acid synthase: Btus_0415.
3. Adenosyl cobyrinate hexaamide => Adenosyl cobinamide. ATP + Adenosyl cobyrinate hexaamide + (R)-1-Aminopropan-2-ol <=> ADP + Orthophosphate + Adenosyl cobinamide (R07302, EC 6.3.1.10). Catalysed by adenosylcobinamide-phosphate synthase: Btus_0417.
4. Adenosyl cobinamide => Adenosyl cobinamide phosphate. Reaction R05221 or R06558. No gene is listed for this step.
- Alternative to steps 3-4: Adenosyl cobyrinate hexaamide => Adenosyl cobinamide phosphate. Adenosyl cobyrinate hexaamide + D-1-Aminopropan-2-ol O-phosphate + ATP <=> Adenosyl cobinamide phosphate + ADP + Orthophosphate (R06529, EC 6.3.1.10). Catalysed by adenosylcobinamide-phosphate synthase: Btus_0417.
5. Adenosyl cobinamide phosphate => Adenosine-GDP-cobinamide. Reaction R05222. No gene is listed for this step.
6. New starting compound: Dimethylbenzimidazole => N1-(5-Phospho-alpha-D-ribosyl)-5,6-dimethylbenzimidazole. Nicotinate D-ribonucleotide + Dimethylbenzimidazole <=> Nicotinate + N1-(5-Phospho-alpha-D-ribosyl)-5,6-dimethylbenzimidazole + H+ (R04148, EC 2.4.2.21). Catalysed by nicotinate-nucleotide--dimethylbenzimidazole phosphoribosyltransferase: Btus_0414.
7. N1-(5-Phospho-alpha-D-ribosyl)-5,6-dimethylbenzimidazole => alpha-Ribazole. Reaction R04594. No gene is listed for this step.
8. Adenosine-GDP-cobinamide + alpha-Ribazole => Cobamide coenzyme. Cobamide coenzyme + GMP <=> Adenosine-GDP-cobinamide + alpha-Ribazole (R05223, EC 2.7.8.26). Catalysed by adenosylcobinamide-GDP ribazoletransferase: Btus_0418.

De novo pyrimidine biosynthesis, glutamine (+ PRPP) => UMP (module M00051, partly present)
1. L-Glutamine => Carbamoyl phosphate. 2 ATP + L-Glutamine + HCO3- + H2O <=> 2 ADP + Orthophosphate + L-Glutamate + Carbamoyl phosphate (R00575, EC 6.3.5.5). Catalysed by carbamoyl-phosphate synthase large subunit: Btus_1338, Btus_2201; carbamoyl-phosphate synthase small subunit: Btus_1337, Btus_2202.
2. Carbamoyl phosphate => N-Carbamoyl-L-aspartate. Carbamoyl phosphate + L-Aspartate <=> Orthophosphate + N-Carbamoyl-L-aspartate (R01397, EC 2.1.3.2). Catalysed by aspartate carbamoyltransferase catalytic subunit: Btus_1336.
3. N-Carbamoyl-L-aspartate => (S)-Dihydroorotate. Reaction R01993. No gene is listed for this step.
4. (S)-Dihydroorotate => Orotate. (S)-Dihydroorotate + NAD+ <=> Orotate + H+ + NADH (R01869, EC 1.3.1.14). Catalysed by dihydroorotate dehydrogenase electron transfer subunit: Btus_1339, Btus_1343; dihydroorotate dehydrogenase (NAD+) catalytic subunit: Btus_1340, Btus_1344.
5. Orotate + 5-Phospho-alpha-D-ribose 1-diphosphate => Orotidine 5'-phosphate. Orotidine 5'-phosphate + Diphosphate <=> Orotate + 5-Phospho-alpha-D-ribose 1-diphosphate (R01870, EC 2.4.2.10). Catalysed by orotate phosphoribosyltransferase: Btus_2373.
6. Orotidine 5'-phosphate => UMP. Orotidine 5'-phosphate <=> UMP + CO2 (R00965, EC 4.1.1.23). Catalysed by orotidine-5'-phosphate decarboxylase: Btus_1341.

Molybdenum cofactor biosynthesis, GTP => molybdenum cofactor (module M00880, partly present)
1. GTP => (8S)-3',8-Cyclo-7,8-dihydroguanosine 5'-triphosphate. GTP + S-Adenosyl-L-methionine + Reduced acceptor <=> (8S)-3',8-Cyclo-7,8-dihydroguanosine 5'-triphosphate + 5'-Deoxyadenosine + L-Methionine + Acceptor (R09394, EC 4.1.99.22). Catalysed by GTP 3',8-cyclase: Btus_2625.
2. (8S)-3',8-Cyclo-7,8-dihydroguanosine 5'-triphosphate => Precursor Z. (8S)-3',8-Cyclo-7,8-dihydroguanosine 5'-triphosphate + H2O <=> Precursor Z + Diphosphate (R11372, EC 4.6.1.17). Catalysed by cyclic pyranopterin monophosphate synthase: Btus_1304.
3. Precursor Z => Molybdopterin. Reaction R09395. No gene is listed for this step.
4. Molybdopterin => Adenylated molybdopterin. ATP + Molybdopterin <=> Diphosphate + Adenylated molybdopterin (R09726, EC 2.7.7.75). Catalysed by molybdopterin adenylyltransferase: Btus_1305.
5. Adenylated molybdopterin => Molybdoenzyme molybdenum cofactor. Adenylated molybdopterin + Molybdate <=> Molybdoenzyme molybdenum cofactor + AMP + H2O (R09735, EC 2.10.1.1). Catalysed by molybdopterin molybdotransferase: Btus_1102.

C1-unit interconversion, prokaryotes (module M00140, partly present)
1. Tetrahydrofolate => 5,10-Methylenetetrahydrofolate. 5,10-Methylenetetrahydrofolate + Glycine + H2O <=> Tetrahydrofolate + L-Serine (R00945, EC 2.1.2.1). Catalysed by glycine hydroxymethyltransferase: Btus_3244.
2. 5,10-Methylenetetrahydrofolate <=> 5,10-Methenyltetrahydrofolate. 5,10-Methylenetetrahydrofolate + NADP+ <=> 5,10-Methenyltetrahydrofolate + NADPH (R01220, EC 1.5.1.5). Catalysed by methylenetetrahydrofolate dehydrogenase (NADP+) / methenyltetrahydrofolate cyclohydrolase: Btus_0736.
3. 5,10-Methenyltetrahydrofolate <=> 10-Formyltetrahydrofolate. 5,10-Methenyltetrahydrofolate + H2O <=> 10-Formyltetrahydrofolate + H+ (R01655, EC 3.5.4.9). Catalysed by methylenetetrahydrofolate dehydrogenase (NADP+) / methenyltetrahydrofolate cyclohydrolase: Btus_0736.
4. 10-Formyltetrahydrofolate => Tetrahydrofolate. Reaction R00943. No gene is listed for this step.

Menaquinone biosynthesis, modified futalosine pathway (module M00931, partly present)
1. Chorismate => 3-[(1-Carboxyvinyl)oxy]benzoate. Chorismate <=> 3-[(1-Carboxyvinyl)oxy]benzoate + H2O (R10666, EC 4.2.1.151). Catalysed by chorismate dehydratase: Btus_1756.
2. 3-[(1-Carboxyvinyl)oxy]benzoate => 6-Amino-6-deoxyfutalosine. S-Adenosyl-L-methionine + 3-[(1-Carboxyvinyl)oxy]benzoate + H2O <=> 6-Amino-6-deoxyfutalosine + L-Methionine + HCO3- (R10667, EC 2.5.1.120). Catalysed by aminodeoxyfutalosine synthase: Btus_0514, Btus_1478.
3. 6-Amino-6-deoxyfutalosine => Dehypoxanthine futalosine. Reaction R10668. No gene is listed for this step.
4. Dehypoxanthine futalosine => Cyclic dehypoxanthine futalosine. Dehypoxanthine futalosine + S-Adenosyl-L-methionine <=> Cyclic dehypoxanthine futalosine + 5'-Deoxyadenosine + L-Methionine (R08588, EC 1.21.98.1). Catalysed by cyclic dehypoxanthinyl futalosine synthase: Btus_1755.
5. Cyclic dehypoxanthine futalosine => 1,4-Dihydroxy-6-naphthoate. Reaction R08589. No gene is listed for this step.

Further reactions
- 2-Succinylbenzoyl-CoA => 1,4-Dihydroxy-2-naphthoyl-CoA. 2-Succinylbenzoyl-CoA <=> 1,4-Dihydroxy-2-naphthoyl-CoA + H2O (R07263, EC 4.1.3.36). Catalysed by naphthoate synthase: Btus_1276.
- 1,4-Dihydroxy-2-naphthoyl-CoA => 1,4-Dihydroxy-2-naphthoate. 1,4-Dihydroxy-2-naphthoyl-CoA + H2O <=> 1,4-Dihydroxy-2-naphthoate + CoA (R07262, EC 3.1.2.28). Catalysed by 1,4-dihydroxy-2-naphthoyl-CoA hydrolase: Btus_0233.
- L-Glutamate => L-Glutamyl-tRNA(Glu). tRNA(Glu) + L-Glutamate + ATP <=> L-Glutamyl-tRNA(Glu) + Diphosphate + AMP (R05578, EC 6.1.1.24). Catalysed by nondiscriminating glutamyl-tRNA synthetase: Btus_0129, Btus_0613.
- 1,4-Dihydroxy-2-naphthoate + all-trans-Polyprenyl diphosphate => Demethylmenaquinol. all-trans-Polyprenyl diphosphate + 1,4-Dihydroxy-2-naphthoate <=> Demethylmenaquinol + Diphosphate + CO2 (R10757, EC 2.5.1.74). Catalysed by 1,4-dihydroxy-2-naphthoate polyprenyltransferase: Btus_1996.
- Demethylmenaquinol => Menaquinol. Demethylmenaquinol + S-Adenosyl-L-methionine <=> Menaquinol + S-Adenosyl-L-homocysteine (R09736, EC 2.1.1.163). Catalysed by demethylmenaquinone methyltransferase / 2-methoxy-6-polyprenyl-1,4-benzoquinol methylase: Btus_1759.
- 4-Hydroxybenzoate + all-trans-Polyprenyl diphosphate => 4-Hydroxy-3-polyprenylbenzoate. all-trans-Polyprenyl diphosphate + 4-Hydroxybenzoate <=> 4-Hydroxy-3-polyprenylbenzoate + Diphosphate (R05000, EC 2.5.1.39). Catalysed by 4-hydroxybenzoate polyprenyltransferase: Btus_1105.
- 4-Hydroxy-3-polyprenylbenzoate => 2-Polyprenylphenol. 2-Polyprenylphenol + CO2 <=> 4-Hydroxy-3-polyprenylbenzoate (R04985, EC 4.1.1.98). Catalysed by flavin prenyltransferase: Btus_1758.
- 2-Methoxy-6-all-trans-polyprenyl-1,4-benzoquinol => 5-Methoxy-2-methyl-3-(all-trans-polyprenyl)benzene-1,4-diol. S-Adenosyl-L-methionine + 2-Methoxy-6-all-trans-polyprenyl-1,4-benzoquinol <=> S-Adenosyl-L-homocysteine + 5-Methoxy-2-methyl-3-(all-trans-polyprenyl)benzene-1,4-diol (R09737, EC 2.1.1.201). Catalysed by demethylmenaquinone methyltransferase / 2-methoxy-6-polyprenyl-1,4-benzoquinol methylase: Btus_1759.
- D-Fructose 6-phosphate => D-Mannose 6-phosphate. D-Mannose 6-phosphate <=> D-Fructose 6-phosphate (R00772, EC 5.3.1.8). Catalysed by mannose-6-phosphate isomerase: Btus_0688.
- D-Mannose 1-phosphate => GDP-mannose. GTP + D-Mannose 1-phosphate <=> Diphosphate + GDP-mannose (R00885, EC 2.7.7.13). Catalysed by mannose-1-phosphate guanylyltransferase: Btus_0689.
- 7,8-Dihydroneopterin => 6-(Hydroxymethyl)-7,8-dihydropterin. 7,8-Dihydroneopterin <=> Glycolaldehyde + 6-(Hydroxymethyl)-7,8-dihydropterin (R03504, EC 4.1.2.25). Catalysed by 7,8-dihydroneopterin aldolase/epimerase/oxygenase: Btus_0104.
- 6-(Hydroxymethyl)-7,8-dihydropterin => Dihydropteroate. 6-(Hydroxymethyl)-7,8-dihydropterin + 4-Aminobenzoate <=> Dihydropteroate + H2O (R03066, EC 2.5.1.15). Catalysed by dihydropteroate synthase: Btus_0103.
- 6-Hydroxymethyl-7,8-dihydropterin diphosphate => Dihydropteroate. 6-Hydroxymethyl-7,8-dihydropterin diphosphate + 4-Aminobenzoate <=> Diphosphate + Dihydropteroate (R03067, EC 2.5.1.15). Catalysed by dihydropteroate synthase: Btus_0103.
- Dihydropteroate => Dihydrofolate. ATP + Dihydropteroate + L-Glutamate <=> ADP + Orthophosphate + Dihydrofolate (R02237, EC 6.3.2.12, 6.3.2.17). Catalysed by dihydrofolate synthase / folylpolyglutamate synthase: Btus_0662, Btus_3117.
- D-Glucose 1-phosphate => UDP-glucose. UTP + D-Glucose 1-phosphate <=> Diphosphate + UDP-glucose (R00289, EC 2.7.7.9). Catalysed by UTP--glucose-1-phosphate uridylyltransferase: Btus_0827.
- 2-Oxo-3-hydroxy-4-phosphobutanoate <=> O-Phospho-4-hydroxy-L-threonine. O-Phospho-4-hydroxy-L-threonine + 2-Oxoglutarate <=> 2-Oxo-3-hydroxy-4-phosphobutanoate + L-Glutamate (R05085, EC 2.6.1.52). Catalysed by phosphoserine aminotransferase: Btus_1006.
- Phosphoenolpyruvate => (2R)-O-Phospho-3-sulfolactate. (2R)-O-Phospho-3-sulfolactate <=> Sulfite + Phosphoenolpyruvate (R07476, EC 4.4.1.19). Catalysed by phosphosulfolactate synthase: Btus_1783.
- (2R)-O-Phospho-3-sulfolactate => (2R)-3-Sulfolactate. (2R)-O-Phospho-3-sulfolactate + H2O <=> (2R)-3-Sulfolactate + Orthophosphate (R05789, EC 3.1.3.71). Catalysed by 2-phosphosulfolactate phosphatase: Btus_1176.
- 3-Aminopropanal => beta-Alanine. 3-Aminopropanal + NAD+ + H2O <=> beta-Alanine + NADH + H+ (R00904, EC 1.2.1.3). Catalysed by aldehyde dehydrogenase (NAD+): Btus_1063, Btus_1241, Btus_1290, Btus_2341.
- 8-Amino-7-(carboxyamino)nonanoate => Dethiobiotin. 8-Amino-7-(carboxyamino)nonanoate + ATP <=> Dethiobiotin + ADP + Orthophosphate (R12934, EC 6.3.3.3). Catalysed by dethiobiotin synthetase: Btus_2596.
- [Lipoyl-carrier protein E2]-N6-octanoyl-L-lysine => Enzyme N6-(dihydrolipoyl)lysine. [Lipoyl-carrier protein E2]-N6-octanoyl-L-lysine + [Fe-S] cluster scaffold protein carrying a [4Fe-4S]2+ cluster + 2 S-Adenosyl-L-methionine + 2 Reduced [2Fe-2S] ferredoxin + 8 H+ <=> Enzyme N6-(dihydrolipoyl)lysine + [Fe-S] cluster scaffold protein + 2 Hydrogen sulfide + 4 Fe2+ + 2 L-Methionine + 2 5'-Deoxyadenosine + 2 Oxidized [2Fe-2S] ferredoxin (R12423, EC 2.8.1.8). Catalysed by lipoyl synthase: Btus_1312.
- D-Ribose 5-phosphate + D-Glyceraldehyde 3-phosphate + L-Glutamine => Pyridoxal phosphate. D-Ribose 5-phosphate + D-Glyceraldehyde 3-phosphate + L-Glutamine <=> Pyridoxal phosphate + L-Glutamate + 3 H2O + Orthophosphate (R10089, EC 4.3.3.6). Catalysed by pyridoxal 5'-phosphate synthase pdxS subunit: Btus_0012; pyridoxal 5'-phosphate synthase pdxT subunit: Btus_0013.
- 7,8-Dihydroneopterin 3'-triphosphate => Dihydroneopterin phosphate. 7,8-Dihydroneopterin 3'-triphosphate + H2O <=> Dihydroneopterin phosphate + Diphosphate (R04638, EC 3.6.1.67). Catalysed by dihydroneopterin triphosphate diphosphatase: Btus_1046.
- Chorismate => 4-Amino-4-deoxychorismate. Chorismate + L-Glutamine <=> 4-Amino-4-deoxychorismate + L-Glutamate (R01716, EC 2.6.1.85). Catalysed by para-aminobenzoate synthetase / 4-amino-4-deoxychorismate lyase: Btus_1115.
- 4-Amino-4-deoxychorismate => 4-Aminobenzoate. 4-Amino-4-deoxychorismate <=> 4-Aminobenzoate + Pyruvate (R05553, EC 4.1.3.38). Catalysed by para-aminobenzoate synthetase / 4-amino-4-deoxychorismate lyase: Btus_1115.
- Phylloquinone => Phylloquinol. Phylloquinone + NADH + H+ <=> Phylloquinol + NAD+ (R03816, EC 1.6.5.2). Catalysed by NAD(P)H dehydrogenase (quinone): Btus_0853.
- Heme => Heme O. Heme + H2O + trans,trans-Farnesyl diphosphate <=> Heme O + Diphosphate (R07411, EC 2.5.1.141). Catalysed by heme o synthase: Btus_0331.
- Heme O => Heme A. Heme O + H2O + 2 Acceptor <=> Heme A + 2 Reduced acceptor (R07412, EC 1.17.99.9). Catalysed by heme a synthase: Btus_0330.
- GTP => 7,8-Dihydroneopterin 3'-triphosphate. GTP + H2O <=> 7,8-Dihydroneopterin 3'-triphosphate + Formate (R00424, EC 3.5.4.16). Catalysed by GTP cyclohydrolase IA: Btus_1790.
- 7,8-Dihydroneopterin 3'-triphosphate => 6-Pyruvoyltetrahydropterin. 7,8-Dihydroneopterin 3'-triphosphate <=> 6-Pyruvoyltetrahydropterin + Triphosphate (R04286, EC 4.2.3.12). Catalysed by 6-pyruvoyltetrahydropterin/6-carboxytetrahydropterin synthase: Btus_0459.
- 4-Methyl-5-(2-phosphooxyethyl)thiazole + 4-Amino-5-hydroxymethyl-2-methylpyrimidine diphosphate => Thiamin monophosphate. 4-Amino-5-hydroxymethyl-2-methylpyrimidine diphosphate + 4-Methyl-5-(2-phosphooxyethyl)thiazole <=> Diphosphate + Thiamin monophosphate (R03223, EC 2.5.1.3). Catalysed by thiamine-phosphate pyrophosphorylase: Btus_1808.
- Menaquinone => Menaquinol. Menaquinone + H+ + NADH <=> Menaquinol + NAD+ (R02964, EC 1.6.5.2). Catalysed by NAD(P)H dehydrogenase (quinone): Btus_0853.
- NAD+ => NADP+. ATP + NAD+ <=> ADP + NADP+ (R00104, EC 2.7.1.23). Catalysed by NAD+ kinase: Btus_0742.
- Tetrahydrofolate <=> THF-L-glutamate. ATP + Tetrahydrofolate + L-Glutamate <=> ADP + Orthophosphate + THF-L-glutamate (R00942, EC 6.3.2.17). Catalysed by dihydrofolate synthase / folylpolyglutamate synthase: Btus_0662, Btus_3117.
- 4-Amino-5-hydroxymethyl-2-methylpyrimidine => 4-Amino-2-methyl-5-(phosphooxymethyl)pyrimidine. ATP + 4-Amino-5-hydroxymethyl-2-methylpyrimidine <=> ADP + 4-Amino-2-methyl-5-(phosphooxymethyl)pyrimidine (R03471, EC 2.7.1.49). Catalysed by hydroxymethylpyrimidine/phosphomethylpyrimidine kinase: Btus_2614.
- Enzyme N6-(dihydrolipoyl)lysine <=> Enzyme N6-(lipoyl)lysine. Enzyme N6-(dihydrolipoyl)lysine + NAD+ <=> Enzyme N6-(lipoyl)lysine + NADH + H+ (R07618, EC 1.8.1.4). Catalysed by dihydrolipoyl dehydrogenase: Btus_0313.
- L-Methionine => S-Adenosyl-L-methionine. Orthophosphate + Diphosphate + S-Adenosyl-L-methionine <=> ATP + L-Methionine + H2O (R00177, EC 2.5.1.6). Catalysed by S-adenosylmethionine synthetase: Btus_3005.
- Nicotinate => Nicotinate D-ribonucleotide. Nicotinate D-ribonucleotide + Diphosphate + ADP + Orthophosphate <=> Nicotinate + 5-Phospho-alpha-D-ribose 1-diphosphate + ATP + H2O + H+ (R01724, EC 6.3.4.21). Catalysed by nicotinate phosphoribosyltransferase: Btus_0620.
- Cob(I)alamin => Cobamide coenzyme. ATP + Cob(I)alamin <=> Triphosphate + Cobamide coenzyme (R01492, EC 2.5.1.17). Catalysed by cob(I)alamin adenosyltransferase: Btus_0506, Btus_2610.
- L-Cysteine => [Enzyme]-S-sulfanylcysteine. [Enzyme]-cysteine + L-Cysteine <=> [Enzyme]-S-sulfanylcysteine + L-Alanine (R07460, EC 2.8.1.7). Catalysed by cysteine desulfurase: Btus_1095, Btus_1472, Btus_1892.
- Reduced FMN => Dimethylbenzimidazole. Reduced FMN + Oxygen <=> Dimethylbenzimidazole + D-Erythrose 4-phosphate + H2O (R09083, EC 1.13.11.79). Catalysed by 5,6-dimethylbenzimidazole synthase: Btus_0240.
- Octanoic acid => [Lipoyl-carrier protein E2]-N6-octanoyl-L-lysine. ATP + Octanoic acid + Lipoyl-carrier protein E2 <=> [Lipoyl-carrier protein E2]-N6-octanoyl-L-lysine + AMP + Diphosphate (R12429, EC 6.3.1.20). Catalysed by lipoate---protein ligase: Btus_2480, Btus_2488.
- THF-polyglutamate <=> THF-polyglutamate. ATP + THF-polyglutamate(n) + L-Glutamate <=> ADP + Orthophosphate + THF-polyglutamate(n+1) (R04241, EC 6.3.2.17). Catalysed by dihydrofolate synthase / folylpolyglutamate synthase: Btus_0662, Btus_3117.

Other genes on the map
- Btus_0105: 2-amino-4-hydroxy-6-hydroxymethyldihydropteridine pyrophosphokinase [K00950; EC 2.7.6.3]

Modules complete in this genome
- Adenine ribonucleotide biosynthesis, IMP => ADP,ATP (M00049)
- Pyrimidine ribonucleotide biosynthesis, UMP => UDP/UTP,CDP/CTP (M00052)
- NAD biosynthesis, aspartate => quinolinate => NAD (M00115)
- Pantothenate biosynthesis, valine/L-aspartate => pantothenate (M00119)
- Coenzyme A biosynthesis, pantothenate => CoA (M00120)
- Biotin biosynthesis, pimeloyl-ACP/CoA => biotin (M00123)
- Siroheme biosynthesis, glutamyl-tRNA => siroheme (M00846)
- Heme biosynthesis, archaea, siroheme => heme (M00847)
- Lipoic acid biosynthesis, animals and bacteria, octanoyl-ACP => dihydrolipoyl-H => dihydrolipoyl-E2 (M00883)
- Pyridoxal phosphate biosynthesis, R5P + glyceraldehyde-3P + glutamine => pyridoxal-P (M00916)
